Path2Models BMID000000141060: Glucosinolate biosynthesis
Organism: Burkholderia pseudomallei (strain 668)
3 reactions and 5 genes.
The model assigns no subsystems; reactions are grouped by the KEGG pathway of their KEGG reaction, so a group may be only a fragment of its pathway. Arrows are two-way because the pipeline did not curate directions.

1. L-Valine:2-oxoglutarate aminotransferase (MNXR32586_i), EC 2.6.1.42, 2.6.1.6
   3-methyl-2-oxobutanoate + L-glutamate ⇌ L-valine zwitterion + 2-oxoglutarate  (intracellular)
   Genes: BURPS668_0830 or BURPS668_A2593 or BURPS668_2233 or MetaCyc_GJ9C_6512_MONOMER or MetaCyc_GJ9C_829_MONOMER
   KEGG R01214

2. L-Isoleucine:2-oxoglutarate aminotransferase (MNXR31743_i), EC 2.6.1.42, 2.6.1.67
   2-oxoglutarate + L-isoleucine zwitterion ⇌ (S)-3-methyl-2-oxovalerate + L-glutamate  (intracellular)
   Genes: BURPS668_0830 or BURPS668_A2593 or MetaCyc_GJ9C_6512_MONOMER or MetaCyc_GJ9C_829_MONOMER
   KEGG R02199

3. L-Leucine:2-oxoglutarate aminotransferase (MNXR31792_i), EC 2.6.1.42, 2.6.1.6, 2.6.1.67
   4-methyl-2-oxopentanoate + L-glutamate ⇌ L-leucine zwitterion + 2-oxoglutarate  (intracellular)
   Genes: BURPS668_0830 or BURPS668_A2593 or MetaCyc_GJ9C_6512_MONOMER or MetaCyc_GJ9C_829_MONOMER
   KEGG R01090

Genes: BURPS668_0830, BURPS668_A2593, BURPS668_2233, MetaCyc_GJ9C_6512_MONOMER, MetaCyc_GJ9C_829_MONOMER